C_beijerinckii_13821 (DriesClose/Validation-PaRMMoSaHN): long-chain fatty acid activation
Organism: an organism or community that the file does not name
33 reactions and 1 gene.

reaction | equation | compartment | EC | gene rule | PMID
rxn00873_c0: Butanoate:CoA ligase (AMP-forming) | ATP + CoA + Butyrate → PPi + H+ + AMP + Butyryl-CoA | cytosol | 6.2.1.3 | EGBHEG_01720 | -
rxn00947_c0: Palmitate:CoA ligase (AMP-forming) | ATP + CoA + Palmitate → PPi + H+ + AMP + Palmitoyl-CoA | cytosol | 6.2.1.3 | EGBHEG_01720 | -
rxn05247_c0: FACOAL140(ISO) | ATP + CoA + fa1 → PPi + AMP + fa1coa | cytosol | 6.2.1.3 | EGBHEG_01720 | -
rxn05248_c0: FACOAL150(anteiso) | ATP + CoA + fa4 → PPi + AMP + fa4coa | cytosol | 6.2.1.3 | EGBHEG_01720 | -
rxn05249_c0: FACOAL150(ISO) | ATP + CoA + fa3 → PPi + AMP + fa3coa | cytosol | 6.2.1.3 | EGBHEG_01720 | -
rxn05250_c0: FACOAL160(ISO) | ATP + CoA + fa6 → PPi + AMP + fa6coa | cytosol | 6.2.1.3 | EGBHEG_01720 | -
rxn05251_c0: FACOAL170(anteiso) | ATP + CoA + fa12 → PPi + AMP + fa12coa | cytosol | 6.2.1.3 | EGBHEG_01720 | -
rxn05252_c0: FACOAL170(ISO) | ATP + CoA + fa11 → PPi + AMP + fa11coa | cytosol | 6.2.1.3 | EGBHEG_01720 | -
rxn05736_c0: acyl-coenzyme A ligase | ATP + CoA + Myristic acid → PPi + H+ + AMP + Myristoyl-CoA | cytosol | 6.2.1.3 | EGBHEG_01720 | -
rxn08448_c0: fatty-acid-CoA ligase (decanoate transport via vectoral Co-A coupling) | ATP [cytosol] + CoA [cytosol] + H+ [extracellular space] + Decanoate [extracellular space] → PPi [cytosol] + 2 H+ [cytosol] + AMP [cytosol] + Decanoyl-CoA [cytosol] | several | 6.2.1.3 | EGBHEG_01720 | -
rxn08449_c0: fatty-acid-CoA ligase (dodecanoate transport via vectoral Co-A coupling) | ATP [cytosol] + CoA [cytosol] + H+ [extracellular space] + ddca [extracellular space] → PPi [cytosol] + 2 H+ [cytosol] + AMP [cytosol] + Lauroyl-CoA [cytosol] | several | 6.2.1.3 | EGBHEG_01720 | -
rxn08450_c0: fatty-acid-CoA ligase (tetradecanoate transport via vectoral Co-A coupling) | ATP [cytosol] + CoA [cytosol] + H+ [extracellular space] + Myristic acid [extracellular space] → PPi [cytosol] + 2 H+ [cytosol] + AMP [cytosol] + Myristoyl-CoA [cytosol] | several | 6.2.1.3 | EGBHEG_01720 | -
rxn08451_c0: fatty-acid-CoA ligase (tetradecenoate transport via vectoral Co-A coupling) | ATP [cytosol] + CoA [cytosol] + H+ [extracellular space] + tetradecenoate [extracellular space] → PPi [cytosol] + H+ [cytosol] + AMP [cytosol] + Tetradecenoyl-CoA [cytosol] | several | 6.2.1.3 | EGBHEG_01720 | -
rxn08452_c0: fatty-acid-CoA ligase (hexadecanoate transport via vectoral Co-A coupling) | ATP [cytosol] + CoA [cytosol] + H+ [extracellular space] + Palmitate [extracellular space] → PPi [cytosol] + 2 H+ [cytosol] + AMP [cytosol] + Palmitoyl-CoA [cytosol] | several | 6.2.1.3 | EGBHEG_01720 | -
rxn08453_c0: fatty-acid-CoA ligase (hexadecenoate transport via vectoral Co-A coupling) | ATP [cytosol] + CoA [cytosol] + H+ [extracellular space] + hexadecenoate [extracellular space] → PPi [cytosol] + H+ [cytosol] + AMP [cytosol] + Hexadecenoyl-CoA [cytosol] | several | 6.2.1.3 | EGBHEG_01720 | -
rxn08454_c0: fatty-acid-CoA ligase (octadecanoate transport via vectoral Co-A coupling) | ATP [cytosol] + CoA [cytosol] + H+ [extracellular space] + ocdca [extracellular space] → PPi [cytosol] + 2 H+ [cytosol] + AMP [cytosol] + strcoa [cytosol] | several | 6.2.1.3 | EGBHEG_01720 | -
rxn08455_c0: fatty-acid-CoA ligase (octadecenoate transport via vectoral Co-A coupling) | ATP [cytosol] + CoA [cytosol] + H+ [extracellular space] + octadecenoate [extracellular space] → PPi [cytosol] + H+ [cytosol] + AMP [cytosol] + Octadecenoyl-CoA [cytosol] | several | 6.2.1.3 | EGBHEG_01720 | -
rxn08456_c0: fatty-acid-CoA ligase (hexanoate transport via vectoral Co-A coupling) | ATP [cytosol] + CoA [cytosol] + H+ [extracellular space] + Hexanoate [extracellular space] → PPi [cytosol] + 2 H+ [cytosol] + AMP [cytosol] + Hexanoyl-CoA [cytosol] | several | 6.2.1.3 | EGBHEG_01720 | -
rxn08457_c0: fatty-acid-CoA ligase (octanoate transport via vectoral Co-A coupling) | ATP [cytosol] + CoA [cytosol] + H+ [extracellular space] + octanoate [extracellular space] → PPi [cytosol] + 2 H+ [cytosol] + AMP [cytosol] + Octanoyl-CoA [cytosol] | several | 6.2.1.3 | EGBHEG_01720 | -
rxn09444_c0: octanoyl-CoA ligase | ATP + CoA + octanoate → PPi + H+ + AMP + Octanoyl-CoA | cytosol | 6.2.1.3 | EGBHEG_01720 | -
rxn09447_c0: fatty-acid--CoA ligase (octadecynoate) | ATP + CoA + octadecynoate → PPi + AMP + Octadecynoyl-CoA | cytosol | 6.2.1.3 | EGBHEG_01720 | -
rxn09449_c0: acyl-coenzyme A ligase | ATP + CoA + ocdca → PPi + H+ + AMP + strcoa | cytosol | 6.2.1.3 | EGBHEG_01720 | -
rxn09452_c0: acyl-coenzyme A ligase | ATP + CoA + ddca → PPi + H+ + AMP + Lauroyl-CoA | cytosol | 6.2.1.3 | EGBHEG_01720 | -
rxn09453_c0: fatty-acid--CoA ligase (decanoate), peroxisomal | ATP + CoA + Decanoate → PPi + H+ + AMP + Decanoyl-CoA | cytosol | 6.2.1.3 | EGBHEG_01720 | -
rxn10019_c0: fatty-acid--CoA ligase (Iso-C16:1) | ATP + CoA + Fatty acid (Iso-C16:1) ⇌ PPi + H+ + AMP + Iso-C16:1 CoA | cytosol | 6.2.1.3 | EGBHEG_01720 | -
rxn10020_c0: fatty-acid--CoA ligase (anteiso-C17:1) | ATP + CoA + Fatty acid (Anteiso-C17:1) ⇌ PPi + H+ + AMP + Anteiso-C17:1 CoA | cytosol | 6.2.1.3 | EGBHEG_01720 | -
rxn10021_c0: fatty-acid--CoA ligase (Iso-C17:1) | ATP + CoA + Fatty acid (Iso-C17:1) ⇌ PPi + H+ + AMP + Iso-C17:1 CoA | cytosol | 6.2.1.3 | EGBHEG_01720 | -
rxn10404_c0: fatty-acid--CoA ligase (Iso-C14:0) | ATP + CoA + fa1 → PPi + AMP + Iso-C14:0 CoA | cytosol | 6.2.1.3 | EGBHEG_01720 | -
rxn10405_c0: fatty-acid--CoA ligase (anteiso-C15:0) | ATP + CoA + fa4 → PPi + AMP + Anteiso-C15:0 CoA | cytosol | 6.2.1.3 | EGBHEG_01720 | -
rxn10406_c0: fatty-acid--CoA ligase (Iso-C15:0) | ATP + CoA + fa3 → PPi + AMP + Iso-C15:0 CoA | cytosol | 6.2.1.3 | EGBHEG_01720 | -
rxn10407_c0: fatty-acid--CoA ligase (Iso-C16:0) | ATP + CoA + fa6 → PPi + AMP + Iso-C16:0 CoA | cytosol | 6.2.1.3 | EGBHEG_01720 | -
rxn10409_c0: fatty-acid--CoA ligase (Iso-C17:0) | ATP + CoA + fa11 → PPi + AMP + Iso-C17:0 CoA | cytosol | 6.2.1.3 | EGBHEG_01720 | -
rxn12282_c0: acyl coa transferase (c18:1(c9)) | ATP + CoA + Oleate → PPi + H+ + AMP + cis-octadec-9-enoyl-coa | cytosol | 6.2.1.3 | EGBHEG_01720 | -